modelKMX_Inulinase (edkerk/pcSecYeastSpecies): Reactions with no subsystem (part 48 of 106)
Organism: an organism or community that the file does not name
17131 reactions and 738 genes.

10058. 1,2-Diacyl-sn-glycerol acylhydrolase
   1,2-diacyl-sn-glycerol[endoplasmic reticulum] + H2O[endoplasmic reticulum] → fatty acid[endoplasmic reticulum] + 2-acylglycerol[endoplasmic reticulum]
   Genes: KLMA_10508

10059. 1,2-Diacyl-sn-glycerol acylhydrolase
   1,2-diacyl-sn-glycerol[endoplasmic reticulum] + H2O[endoplasmic reticulum] → fatty acid[endoplasmic reticulum] + 2-acylglycerol[endoplasmic reticulum]
   Genes: KLMA_10402

10060. Parathion,reduced-flavoprotein:oxygen oxidoreductase
   oxygen[endoplasmic reticulum] + reduced flavoprotein[endoplasmic reticulum] + parathion[endoplasmic reticulum] → H2O[endoplasmic reticulum] + oxidized flavoprotein[endoplasmic reticulum] + paraoxon[endoplasmic reticulum] + polysulphur[endoplasmic reticulum]
   Genes: KLMA_10298

10061. (7E,9E,11Z,14Z)-(5S,6S)-5,6-Epoxyicosa-7,9,11,14-tetraenoate hydrolase
   H2O + leukotriene A4 → leukotriene B4  (cytoplasm)
   Genes: KLMA_80149

10062. (7E,9E,11Z,14Z)-(5S,6S)-5,6-Epoxyicosa-7,9,11,14-tetraenoate hydrolase
   leukotriene B4 → H2O + leukotriene A4  (cytoplasm)
   Genes: KLMA_80149

10063. (7E,9E,11Z,14Z)-(5S,6S)-5,6-Epoxyicosa-7,9,11,14-tetraenoate hydrolase
   H2O + leukotriene A4 → leukotriene B4  (mitochondrion)
   Genes: KLMA_80149

10064. (7E,9E,11Z,14Z)-(5S,6S)-5,6-Epoxyicosa-7,9,11,14-tetraenoate hydrolase
   leukotriene B4 → H2O + leukotriene A4  (mitochondrion)
   Genes: KLMA_80149

10065. 3-hydroxy-OPC8-CoA[c]<=>H2O[c]+trans-2-enoyl-OPC8-CoA[c]
   3-hydroxy-OPC8-CoA → H2O + trans-2-enoyl-OPC8-CoA  (cytoplasm)
   Genes: KLMA_70426

10066. 3-hydroxy-OPC8-CoA[c]<=>H2O[c]+trans-2-enoyl-OPC8-CoA[c]
   H2O + trans-2-enoyl-OPC8-CoA → 3-hydroxy-OPC8-CoA  (cytoplasm)
   Genes: KLMA_70426

10067. 3-hydroxy-OPC8-CoA[c]+NAD[c]<=>3-oxo-OPC8-CoA[c]+H+[c]+NADH[c]
   NAD + 3-hydroxy-OPC8-CoA → H+ + NADH + 3-oxo-OPC8-CoA  (cytoplasm)
   Genes: KLMA_70426

10068. 3-hydroxy-OPC8-CoA[c]+NAD[c]<=>3-oxo-OPC8-CoA[c]+H+[c]+NADH[c]
   H+ + NADH + 3-oxo-OPC8-CoA → NAD + 3-hydroxy-OPC8-CoA  (cytoplasm)
   Genes: KLMA_70426

10069. 3-hydroxy-OPC8-CoA[c]+NAD[c]<=>3-oxo-OPC8-CoA[c]+H+[c]+NADH[c]
   NAD + 3-hydroxy-OPC8-CoA → H+ + NADH + 3-oxo-OPC8-CoA  (cytoplasm)
   Genes: KLMA_30357

10070. 3-hydroxy-OPC8-CoA[c]+NAD[c]<=>3-oxo-OPC8-CoA[c]+H+[c]+NADH[c]
   H+ + NADH + 3-oxo-OPC8-CoA → NAD + 3-hydroxy-OPC8-CoA  (cytoplasm)
   Genes: KLMA_30357

10071. 3-hydroxy-OPC6-CoA[c]<=>H2O[c]+trans-2-enoyl-OPC6-CoA[c]
   3-hydroxy-OPC6-CoA → H2O + trans-2-enoyl-OPC6-CoA  (cytoplasm)
   Genes: KLMA_70426

10072. 3-hydroxy-OPC6-CoA[c]<=>H2O[c]+trans-2-enoyl-OPC6-CoA[c]
   H2O + trans-2-enoyl-OPC6-CoA → 3-hydroxy-OPC6-CoA  (cytoplasm)
   Genes: KLMA_70426

10073. 3-hydroxy-OPC6-CoA[c]+NAD[c]<=>3-oxo-OPC6-CoA[c]+H+[c]+NADH[c]
   NAD + 3-hydroxy-OPC6-CoA → H+ + NADH + 3-oxo-OPC6-CoA  (cytoplasm)
   Genes: KLMA_70426

10074. 3-hydroxy-OPC6-CoA[c]+NAD[c]<=>3-oxo-OPC6-CoA[c]+H+[c]+NADH[c]
   H+ + NADH + 3-oxo-OPC6-CoA → NAD + 3-hydroxy-OPC6-CoA  (cytoplasm)
   Genes: KLMA_70426

10075. 3-hydroxy-OPC6-CoA[c]+NAD[c]<=>3-oxo-OPC6-CoA[c]+H+[c]+NADH[c]
   NAD + 3-hydroxy-OPC6-CoA → H+ + NADH + 3-oxo-OPC6-CoA  (cytoplasm)
   Genes: KLMA_30357

10076. 3-hydroxy-OPC6-CoA[c]+NAD[c]<=>3-oxo-OPC6-CoA[c]+H+[c]+NADH[c]
   H+ + NADH + 3-oxo-OPC6-CoA → NAD + 3-hydroxy-OPC6-CoA  (cytoplasm)
   Genes: KLMA_30357

10077. 3-hydroxy-OPC4-CoA[c]<=>H2O[c]+trans-2-enoyl-OPC4-CoA[c]
   3-hydroxy-OPC4-CoA → H2O + trans-2-enoyl-OPC4-CoA  (cytoplasm)
   Genes: KLMA_70426

10078. 3-hydroxy-OPC4-CoA[c]<=>H2O[c]+trans-2-enoyl-OPC4-CoA[c]
   H2O + trans-2-enoyl-OPC4-CoA → 3-hydroxy-OPC4-CoA  (cytoplasm)
   Genes: KLMA_70426

10079. 3-hydroxy-OPC4-CoA[c]+NAD[c]<=>3-oxo-OPC4-CoA[c]+H+[c]+NADH[c]
   NAD + 3-hydroxy-OPC4-CoA → H+ + NADH + 3-oxo-OPC4-CoA  (cytoplasm)
   Genes: KLMA_70426

10080. 3-hydroxy-OPC4-CoA[c]+NAD[c]<=>3-oxo-OPC4-CoA[c]+H+[c]+NADH[c]
   H+ + NADH + 3-oxo-OPC4-CoA → NAD + 3-hydroxy-OPC4-CoA  (cytoplasm)
   Genes: KLMA_70426

10081. 3-hydroxy-OPC4-CoA[c]+NAD[c]<=>3-oxo-OPC4-CoA[c]+H+[c]+NADH[c]
   NAD + 3-hydroxy-OPC4-CoA → H+ + NADH + 3-oxo-OPC4-CoA  (cytoplasm)
   Genes: KLMA_30357

10082. 3-hydroxy-OPC4-CoA[c]+NAD[c]<=>3-oxo-OPC4-CoA[c]+H+[c]+NADH[c]
   H+ + NADH + 3-oxo-OPC4-CoA → NAD + 3-hydroxy-OPC4-CoA  (cytoplasm)
   Genes: KLMA_30357

10083. (6Z,9Z,12Z,15Z,18Z,21Z)-tetracosahexaenoyl-CoA[m]+FAD[m]<=>(2E,6Z,9Z,12Z,15Z,18Z,21Z)-tetracosahepta-2,6,9,12,15,18,21-enoyl-CoA[m]+FADH2[m]
   H+ + FAD + (6Z,9Z,12Z,15Z,18Z,21Z)-tetracosahexaenoyl-CoA → FADH2 + (2E,6Z,9Z,12Z,15Z,18Z,21Z)-tetracosahepta-2,6,9,12,15,18,21-enoyl-CoA  (mitochondrion)
   Genes: KLMA_20263

10084. (6Z,9Z,12Z,15Z,18Z,21Z)-tetracosahexaenoyl-CoA[m]+FAD[m]<=>(2E,6Z,9Z,12Z,15Z,18Z,21Z)-tetracosahepta-2,6,9,12,15,18,21-enoyl-CoA[m]+FADH2[m]
   FADH2 + (2E,6Z,9Z,12Z,15Z,18Z,21Z)-tetracosahepta-2,6,9,12,15,18,21-enoyl-CoA → H+ + FAD + (6Z,9Z,12Z,15Z,18Z,21Z)-tetracosahexaenoyl-CoA  (mitochondrion)
   Genes: KLMA_20263

10085. (6Z,9Z,12Z,15Z,18Z)-tetracosapentaenoyl-CoA[m]+FAD[m]<=>(2E,6Z,9Z,12Z,15Z,18Z)-tetracosahexa-2,6,9,12,15,18-enoyl-CoA[m]+FADH2[m]
   H+ + FAD + (6Z,9Z,12Z,15Z,18Z)-tetracosapentaenoyl-CoA → FADH2 + (2E,6Z,9Z,12Z,15Z,18Z)-tetracosahexa-2,6,9,12,15,18-enoyl-CoA  (mitochondrion)
   Genes: KLMA_20263

10086. (6Z,9Z,12Z,15Z,18Z)-tetracosapentaenoyl-CoA[m]+FAD[m]<=>(2E,6Z,9Z,12Z,15Z,18Z)-tetracosahexa-2,6,9,12,15,18-enoyl-CoA[m]+FADH2[m]
   FADH2 + (2E,6Z,9Z,12Z,15Z,18Z)-tetracosahexa-2,6,9,12,15,18-enoyl-CoA → H+ + FAD + (6Z,9Z,12Z,15Z,18Z)-tetracosapentaenoyl-CoA  (mitochondrion)
   Genes: KLMA_20263

10087. Icosanoyl-CoA hydrolase
   H2O + eicosanoyl-CoA → H+ + coenzyme A + icosanoic acid  (mitochondrion)
   Genes: KLMA_60086

10088. Icosanoyl-CoA hydrolase
   H+ + coenzyme A + icosanoic acid → H2O + eicosanoyl-CoA  (mitochondrion)
   Genes: KLMA_60086

10089. (9Z,12Z,15Z)-octadecatrienoyl-CoA[m]+H2O[m]<=>(9Z,12Z,15Z)-octadecatrienoic acid[m]+coenzyme A[m]
   H2O + (9Z,12Z,15Z)-octadecatrienoyl-CoA → H+ + coenzyme A + (9Z,12Z,15Z)-octadecatrienoic acid  (mitochondrion)
   Genes: KLMA_60086

10090. (9Z,12Z,15Z)-octadecatrienoyl-CoA[m]+H2O[m]<=>(9Z,12Z,15Z)-octadecatrienoic acid[m]+coenzyme A[m]
   H+ + coenzyme A + (9Z,12Z,15Z)-octadecatrienoic acid → H2O + (9Z,12Z,15Z)-octadecatrienoyl-CoA  (mitochondrion)
   Genes: KLMA_60086

10091. (5Z,8Z,11Z,14Z,17Z)-icosapentaenoyl-CoA[m]+H2O[m]<=>(5Z,8Z,11Z,14Z,17Z)-icosapentaenoic acid[m]+coenzyme A[m]
   H2O + (5Z,8Z,11Z,14Z,17Z)-icosapentaenoyl-CoA → H+ + coenzyme A + (5Z,8Z,11Z,14Z,17Z)-icosapentaenoic acid  (mitochondrion)
   Genes: KLMA_60086

10092. (5Z,8Z,11Z,14Z,17Z)-icosapentaenoyl-CoA[m]+H2O[m]<=>(5Z,8Z,11Z,14Z,17Z)-icosapentaenoic acid[m]+coenzyme A[m]
   H+ + coenzyme A + (5Z,8Z,11Z,14Z,17Z)-icosapentaenoic acid → H2O + (5Z,8Z,11Z,14Z,17Z)-icosapentaenoyl-CoA  (mitochondrion)
   Genes: KLMA_60086

10093. (4Z,7Z,10Z,13Z,16Z,19Z)-docosahexaenoyl-CoA[m]+H2O[m]<=>(4Z,7Z,10Z,13Z,16Z,19Z)-docosahexaenoic acid[m]+coenzyme A[m]
   H2O + (4Z,7Z,10Z,13Z,16Z,19Z)-docosahexaenoyl-CoA → H+ + coenzyme A + (4Z,7Z,10Z,13Z,16Z,19Z)-docosahexaenoic acid  (mitochondrion)
   Genes: KLMA_60086

10094. (4Z,7Z,10Z,13Z,16Z,19Z)-docosahexaenoyl-CoA[m]+H2O[m]<=>(4Z,7Z,10Z,13Z,16Z,19Z)-docosahexaenoic acid[m]+coenzyme A[m]
   H+ + coenzyme A + (4Z,7Z,10Z,13Z,16Z,19Z)-docosahexaenoic acid → H2O + (4Z,7Z,10Z,13Z,16Z,19Z)-docosahexaenoyl-CoA  (mitochondrion)
   Genes: KLMA_60086

10095. gamma-linolenoyl-CoA[m]+H2O[m]<=>(6Z,9Z,12Z)-octadecatrienoic acid[m]+coenzyme A[m]
   H2O + gamma-linolenoyl-CoA → H+ + coenzyme A + (6Z,9Z,12Z)-octadecatrienoic acid  (mitochondrion)
   Genes: KLMA_60086

10096. gamma-linolenoyl-CoA[m]+H2O[m]<=>(6Z,9Z,12Z)-octadecatrienoic acid[m]+coenzyme A[m]
   H+ + coenzyme A + (6Z,9Z,12Z)-octadecatrienoic acid → H2O + gamma-linolenoyl-CoA  (mitochondrion)
   Genes: KLMA_60086

10097. 8,11,14-eicosatrienoyl-CoA[m]+H2O[m]<=>(8Z,11Z,14Z)-icosatrienoic acid[m]+coenzyme A[m]
   H2O + 8,11,14-eicosatrienoyl-CoA → H+ + coenzyme A + (8Z,11Z,14Z)-icosatrienoic acid  (mitochondrion)
   Genes: KLMA_60086

10098. 8,11,14-eicosatrienoyl-CoA[m]+H2O[m]<=>(8Z,11Z,14Z)-icosatrienoic acid[m]+coenzyme A[m]
   H+ + coenzyme A + (8Z,11Z,14Z)-icosatrienoic acid → H2O + 8,11,14-eicosatrienoyl-CoA  (mitochondrion)
   Genes: KLMA_60086

10099. arachidonyl-CoA[m]+H2O[m]<=>arachidonate[m]+coenzyme A[m]
   H2O + arachidonyl-CoA → H+ + coenzyme A + arachidonate  (mitochondrion)
   Genes: KLMA_60086

10100. arachidonyl-CoA[m]+H2O[m]<=>arachidonate[m]+coenzyme A[m]
   H+ + coenzyme A + arachidonate → H2O + arachidonyl-CoA  (mitochondrion)
   Genes: KLMA_60086

10101. (S)-ureidoglycolate amidohydrolase (decarboxylating)
   2 H+ + H2O + (-)-ureidoglycolate → carbon dioxide + 2 ammonium + glyoxylate  (cytoplasm)
   Genes: KLMA_10818

10102. Allantoate amidinohydrolase
   H2O + allantoate → (-)-ureidoglycolate + urea  (cytoplasm)
   Genes: KLMA_40512

10103. Allantoin amidohydrolase
   H2O + allantoin → H+ + allantoate  (cytoplasm)
   Genes: KLMA_10192

10104. Allantoin amidohydrolase
   H+ + allantoate → H2O + allantoin  (cytoplasm)
   Genes: KLMA_10192

10105. D-Glycerate:NAD+ 2-oxidoreductase
   NAD + D-glycerate → H+ + NADH + hydroxypyruvate  (mitochondrion)
   Genes: KLMA_10097

10106. D-Glycerate:NAD+ 2-oxidoreductase
   H+ + NADH + hydroxypyruvate → NAD + D-glycerate  (mitochondrion)
   Genes: KLMA_10097

10107. 2-methylpropanoyl-CoA:(acceptor) 2,3-oxidoreductase
   NAD + 2-methylpropanoyl-CoA → H+ + NADH + 2-methylprop-2-enoyl-CoA  (cytoplasm)
   Genes: KLMA_60029

10108. 2-methylpropanoyl-CoA:(acceptor) 2,3-oxidoreductase
   H+ + NADH + 2-methylprop-2-enoyl-CoA → NAD + 2-methylpropanoyl-CoA  (cytoplasm)
   Genes: KLMA_60029

10109. (S)-3-Hydroxyisobutyryl-CoA hydro-lyase
   H2O + 2-methylprop-2-enoyl-CoA → (S)-3-hydroxyisobutyryl-CoA  (cytoplasm)
   Genes: KLMA_70426

10110. (S)-3-Hydroxyisobutyryl-CoA hydro-lyase
   (S)-3-hydroxyisobutyryl-CoA → H2O + 2-methylprop-2-enoyl-CoA  (cytoplasm)
   Genes: KLMA_70426

10111. (S)-2-methylbutanoyl-CoA:acceptor 2,3-oxidoreductase
   NAD + (S)-2-methylbutanoyl-CoA → H+ + NADH + 2-methylbut-2-enoyl-CoA  (cytoplasm)
   Genes: KLMA_60029

10112. (S)-2-methylbutanoyl-CoA:acceptor 2,3-oxidoreductase
   H+ + NADH + 2-methylbut-2-enoyl-CoA → NAD + (S)-2-methylbutanoyl-CoA  (cytoplasm)
   Genes: KLMA_60029

10113. (2S,3S)-3-Hydroxy-2-methylbutanoyl-CoA hydro-liase
   H2O + 2-methylbut-2-enoyl-CoA → (2S,3S)-3-hydroxy-2-methylbutanoyl-CoA  (cytoplasm)
   Genes: KLMA_70426

10114. (2S,3S)-3-hydroxy-2-methylbutanoyl-CoA:NAD+ oxidoreductase
   NAD + (2S,3S)-3-hydroxy-2-methylbutanoyl-CoA → H+ + NADH + 2-methylacetoacetyl-CoA  (cytoplasm)
   Genes: KLMA_70426

10115. (2S,3S)-3-hydroxy-2-methylbutanoyl-CoA:NAD+ oxidoreductase
   H+ + NADH + 2-methylacetoacetyl-CoA → NAD + (2S,3S)-3-hydroxy-2-methylbutanoyl-CoA  (cytoplasm)
   Genes: KLMA_70426

10116. (2S,3S)-3-hydroxy-2-methylbutanoyl-CoA:NAD+ oxidoreductase
   NAD + (2S,3S)-3-hydroxy-2-methylbutanoyl-CoA → H+ + NADH + 2-methylacetoacetyl-CoA  (cytoplasm)
   Genes: KLMA_30357

10117. (2S,3S)-3-hydroxy-2-methylbutanoyl-CoA:NAD+ oxidoreductase
   H+ + NADH + 2-methylacetoacetyl-CoA → NAD + (2S,3S)-3-hydroxy-2-methylbutanoyl-CoA  (cytoplasm)
   Genes: KLMA_30357

10118. (2S,3S)-3-Hydroxy-2-methylbutanoyl-CoA hydro-liase
   (2S,3S)-3-hydroxy-2-methylbutanoyl-CoA → H2O + 2-methylbut-2-enoyl-CoA  (cytoplasm)
   Genes: KLMA_70426

10119. 3-Methylbutanoyl-CoA:(acceptor) 2,3-oxidoreductase
   H+ + FAD + 3-methylbutanoyl-CoA → FADH2 + 3-methylcrotonyl-CoA  (cytoplasm)
   Genes: KLMA_60029

10120. 3-Methylbutanoyl-CoA:(acceptor) 2,3-oxidoreductase
   FADH2 + 3-methylcrotonyl-CoA → H+ + FAD + 3-methylbutanoyl-CoA  (cytoplasm)
   Genes: KLMA_60029

10121. 3-Hydroxyisopentyl-CoA hydro-lyase
   H2O + 3-methylcrotonyl-CoA → 3-hydroxyisovaleryl-CoA  (cytoplasm)
   Genes: KLMA_70426

10122. 3-Hydroxyisopentyl-CoA hydro-lyase
   3-hydroxyisovaleryl-CoA → H2O + 3-methylcrotonyl-CoA  (cytoplasm)
   Genes: KLMA_70426

10123. 3-Hydroxy-2-methylpropanoate:NAD+ oxidoreductase
   NAD + (S)-3-hydroxyisobutyrate → H+ + NADH + (S)-methylmalonate semialdehyde  (cytoplasm)
   Genes: KLMA_70426

10124. 3-Hydroxy-2-methylpropanoate:NAD+ oxidoreductase
   H+ + NADH + (S)-methylmalonate semialdehyde → NAD + (S)-3-hydroxyisobutyrate  (cytoplasm)
   Genes: KLMA_70426

10125. 3-Hydroxy-2-methylpropanoate:NAD+ oxidoreductase
   NAD + (S)-3-hydroxyisobutyrate → H+ + NADH + (S)-methylmalonate semialdehyde  (cytoplasm)
   Genes: KLMA_30357

10126. 3-Hydroxy-2-methylpropanoate:NAD+ oxidoreductase
   H+ + NADH + (S)-methylmalonate semialdehyde → NAD + (S)-3-hydroxyisobutyrate  (cytoplasm)
   Genes: KLMA_30357

10127. L-erythro-4-Hydroxyglutamate:NAD+ oxidoreductase
   H2O + NAD + L-4-hydroxyglutamic semialdehyde → H+ + NADH + erythro-4-hydroxy-L-glutamic acid  (cytoplasm)
   Genes: KLMA_50513

10128. L-erythro-4-Hydroxyglutamate:NAD+ oxidoreductase
   H+ + NADH + erythro-4-hydroxy-L-glutamic acid → H2O + NAD + L-4-hydroxyglutamic semialdehyde  (cytoplasm)
   Genes: KLMA_50513

10129. 3-Methylimidazole acetaldehyde:NAD+ oxidoreductase
   H2O + NAD + methylimidazole acetaldehyde → H+ + NADH + methylimidazoleacetic acid  (cytoplasm)
   Genes: KLMA_20673

10130. 3-Methylimidazole acetaldehyde:NAD+ oxidoreductase
   H+ + NADH + methylimidazoleacetic acid → H2O + NAD + methylimidazole acetaldehyde  (cytoplasm)
   Genes: KLMA_20673

10131. 3-Methylimidazole acetaldehyde:NAD+ oxidoreductase
   H2O + NAD + methylimidazole acetaldehyde → H+ + NADH + methylimidazoleacetic acid  (cytoplasm)
   Genes: KLMA_50012

10132. 3-Methylimidazole acetaldehyde:NAD+ oxidoreductase
   H+ + NADH + methylimidazoleacetic acid → H2O + NAD + methylimidazole acetaldehyde  (cytoplasm)
   Genes: KLMA_50012

10133. 3-Methylimidazole acetaldehyde:NAD+ oxidoreductase
   H2O + NAD + methylimidazole acetaldehyde → H+ + NADH + methylimidazoleacetic acid  (cytoplasm)
   Genes: KLMA_40404

10134. 3-Methylimidazole acetaldehyde:NAD+ oxidoreductase
   H+ + NADH + methylimidazoleacetic acid → H2O + NAD + methylimidazole acetaldehyde  (cytoplasm)
   Genes: KLMA_40404

10135. 3-Methylimidazole acetaldehyde:NAD+ oxidoreductase
   H2O + NAD + methylimidazole acetaldehyde → H+ + NADH + methylimidazoleacetic acid  (cytoplasm)
   Genes: KLMA_10742

10136. 3-Methylimidazole acetaldehyde:NAD+ oxidoreductase
   H+ + NADH + methylimidazoleacetic acid → H2O + NAD + methylimidazole acetaldehyde  (cytoplasm)
   Genes: KLMA_10742

10137. 3-Methylimidazole acetaldehyde:NAD+ oxidoreductase
   H2O + NAD + methylimidazole acetaldehyde → H+ + NADH + methylimidazoleacetic acid  (cytoplasm)
   Genes: KLMA_20672

10138. 3-Methylimidazole acetaldehyde:NAD+ oxidoreductase
   H+ + NADH + methylimidazoleacetic acid → H2O + NAD + methylimidazole acetaldehyde  (cytoplasm)
   Genes: KLMA_20672

10139. ATP:shikimate 3-phosphotransferase
   ATP + shikimate → H+ + ADP + 3-phosphoshikimic acid  (cytoplasm)
   Genes: KLMA_40161

10140. 3-hydroxypropanoate[m]+coenzyme A[m]<=>3-hydroxypropionyl-CoA[m]+H2O[m]
   coenzyme A + 3-hydroxypropanoate → H2O + 3-hydroxypropionyl-CoA  (mitochondrion)
   Genes: KLMA_40110

10141. 3-hydroxypropanoate[m]+coenzyme A[m]<=>3-hydroxypropionyl-CoA[m]+H2O[m]
   H2O + 3-hydroxypropionyl-CoA → coenzyme A + 3-hydroxypropanoate  (mitochondrion)
   Genes: KLMA_40110

10142. G10614[m]+G10842[m]<=>G10620[m]+G10843[m]
   G10614 + G10842 → G10620 + G10843  (mitochondrion)
   Genes: KLMA_80062

10143. G10614[m]+G10842[m]<=>G10620[m]+G10843[m]
   G10620 + G10843 → G10614 + G10842  (mitochondrion)
   Genes: KLMA_80062

10144. G10614[m]+G10843[m]<=>G10620[m]+G11055[m]
   G10614 + G10843 → G10620 + G11055  (mitochondrion)
   Genes: KLMA_80062

10145. G10614[m]+G10843[m]<=>G10620[m]+G11055[m]
   G10620 + G11055 → G10614 + G10843  (mitochondrion)
   Genes: KLMA_80062

10146. G10614[r]+mannan[r]<=>G10620[r]+G10737[r]
   G10614[endoplasmic reticulum] + mannan[endoplasmic reticulum] → G10620[endoplasmic reticulum] + G10737[endoplasmic reticulum]
   Genes: KLMA_10739

10147. G10614[r]+mannan[r]<=>G10620[r]+G10737[r]
   G10620[endoplasmic reticulum] + G10737[endoplasmic reticulum] → G10614[endoplasmic reticulum] + mannan[endoplasmic reticulum]
   Genes: KLMA_10739

10148. G10614[r]+mannan[r]<=>G10620[r]+G10737[r]
   G10614[endoplasmic reticulum] + mannan[endoplasmic reticulum] → G10620[endoplasmic reticulum] + G10737[endoplasmic reticulum]
   Genes: KLMA_10350

10149. G10614[r]+mannan[r]<=>G10620[r]+G10737[r]
   G10620[endoplasmic reticulum] + G10737[endoplasmic reticulum] → G10614[endoplasmic reticulum] + mannan[endoplasmic reticulum]
   Genes: KLMA_10350

10150. G10614[r]+G10737[r]<=>G10620[r]+G10842[r]
   G10614[endoplasmic reticulum] + G10737[endoplasmic reticulum] → G10620[endoplasmic reticulum] + G10842[endoplasmic reticulum]
   Genes: KLMA_10739

10151. G10614[r]+G10737[r]<=>G10620[r]+G10842[r]
   G10620[endoplasmic reticulum] + G10842[endoplasmic reticulum] → G10614[endoplasmic reticulum] + G10737[endoplasmic reticulum]
   Genes: KLMA_10739

10152. G10614[r]+G10737[r]<=>G10620[r]+G10842[r]
   G10614[endoplasmic reticulum] + G10737[endoplasmic reticulum] → G10620[endoplasmic reticulum] + G10842[endoplasmic reticulum]
   Genes: KLMA_10350

10153. G10614[r]+G10737[r]<=>G10620[r]+G10842[r]
   G10620[endoplasmic reticulum] + G10842[endoplasmic reticulum] → G10614[endoplasmic reticulum] + G10737[endoplasmic reticulum]
   Genes: KLMA_10350

10154. 1-phosphatidyl-1D-myo-inositol[r]+G10610[r]<=>G00143[r]+G10619[r]
   1-phosphatidyl-1D-myo-inositol[endoplasmic reticulum] + G10610[endoplasmic reticulum] → G00143[endoplasmic reticulum] + G10619[endoplasmic reticulum]
   Genes: KLMA_10762

10155. 1-phosphatidyl-1D-myo-inositol[r]+G10610[r]<=>G00143[r]+G10619[r]
   G00143[endoplasmic reticulum] + G10619[endoplasmic reticulum] → 1-phosphatidyl-1D-myo-inositol[endoplasmic reticulum] + G10610[endoplasmic reticulum]
   Genes: KLMA_10762

10156. 1-phosphatidyl-1D-myo-inositol[r]+G10610[r]<=>G00143[r]+G10619[r]
   1-phosphatidyl-1D-myo-inositol[endoplasmic reticulum] + G10610[endoplasmic reticulum] → G00143[endoplasmic reticulum] + G10619[endoplasmic reticulum]
   Genes: KLMA_30461

10157. 1-phosphatidyl-1D-myo-inositol[r]+G10610[r]<=>G00143[r]+G10619[r]
   G00143[endoplasmic reticulum] + G10619[endoplasmic reticulum] → 1-phosphatidyl-1D-myo-inositol[endoplasmic reticulum] + G10610[endoplasmic reticulum]
   Genes: KLMA_30461

10158. 3-hydroxyglutaryl-[acp] methyl ester[c]<=>enoylglutaryl-[acp] methyl ester[c]+H2O[c]
   3-hydroxyglutaryl-[acp] methyl ester → H2O + enoylglutaryl-[acp] methyl ester  (cytoplasm)
   Genes: KLMA_40526

10159. 3-hydroxyglutaryl-[acp] methyl ester[c]<=>enoylglutaryl-[acp] methyl ester[c]+H2O[c]
   H2O + enoylglutaryl-[acp] methyl ester → 3-hydroxyglutaryl-[acp] methyl ester  (cytoplasm)
   Genes: KLMA_40526

10160. 3-hydroxypimeloyl-[acp] methyl ester[c]<=>enoylpimeloyl-[acp] methyl ester[c]+H2O[c]
   3-hydroxypimeloyl-[acp] methyl ester → H2O + enoylpimeloyl-[acp] methyl ester  (cytoplasm)
   Genes: KLMA_40526

10161. 3-hydroxypimeloyl-[acp] methyl ester[c]<=>enoylpimeloyl-[acp] methyl ester[c]+H2O[c]
   H2O + enoylpimeloyl-[acp] methyl ester → 3-hydroxypimeloyl-[acp] methyl ester  (cytoplasm)
   Genes: KLMA_40526

10162. apoprotein[c]+lipoyl-AMP[c]<=>AMP[c]+protein N6-(lipoyl)lysine[c]
   apoprotein + lipoyl-AMP → H+ + AMP + protein N6-(lipoyl)lysine  (cytoplasm)
   Genes: KLMA_50095

10163. apoprotein[c]+lipoyl-AMP[c]<=>AMP[c]+protein N6-(lipoyl)lysine[c]
   H+ + AMP + protein N6-(lipoyl)lysine → apoprotein + lipoyl-AMP  (cytoplasm)
   Genes: KLMA_50095

10164. retinol:NAD+ oxidoreductase
   NAD + retinol → H+ + NADH + retinal  (cytoplasm)
   Genes: KLMA_40102

10165. retinol:NAD+ oxidoreductase
   H+ + NADH + retinal → NAD + retinol  (cytoplasm)
   Genes: KLMA_40102

10166. retinol:NAD+ oxidoreductase
   NAD + retinol → H+ + NADH + retinal  (cytoplasm)
   Genes: KLMA_40220

10167. retinol:NAD+ oxidoreductase
   H+ + NADH + retinal → NAD + retinol  (cytoplasm)
   Genes: KLMA_40220

10168. retinol:NAD+ oxidoreductase
   NAD + retinol → H+ + NADH + retinal  (cytoplasm)
   Genes: KLMA_80306

10169. retinol:NAD+ oxidoreductase
   H+ + NADH + retinal → NAD + retinol  (cytoplasm)
   Genes: KLMA_80306

10170. retinol:NAD+ oxidoreductase
   NAD + retinol → H+ + NADH + retinal  (cytoplasm)
   Genes: KLMA_20158

10171. retinol:NAD+ oxidoreductase
   H+ + NADH + retinal → NAD + retinol  (cytoplasm)
   Genes: KLMA_20158

10172. retinol:NAD+ oxidoreductase
   NAD + retinol → H+ + NADH + retinal  (cytoplasm)
   Genes: KLMA_20005

10173. retinol:NAD+ oxidoreductase
   H+ + NADH + retinal → NAD + retinol  (cytoplasm)
   Genes: KLMA_20005

10174. retinol:NAD+ oxidoreductase
   NAD + retinol → H+ + NADH + retinal  (cytoplasm)
   Genes: KLMA_50315

10175. retinol:NAD+ oxidoreductase
   H+ + NADH + retinal → NAD + retinol  (cytoplasm)
   Genes: KLMA_50315

10176. retinol:NAD+ oxidoreductase
   NAD + retinol → H+ + NADH + retinal  (cytoplasm)
   Genes: KLMA_40624

10177. retinol:NAD+ oxidoreductase
   H+ + NADH + retinal → NAD + retinol  (cytoplasm)
   Genes: KLMA_40624

10178. H+[m]+menaquinone[m]+NADH[m]<=>menaquinol[m]+NAD[m]
   H+ + NADH + menaquinone → NAD + menaquinol  (mitochondrion)
   Genes: KLMA_10429

10179. H+[m]+menaquinone[m]+NADH[m]<=>menaquinol[m]+NAD[m]
   NAD + menaquinol → H+ + NADH + menaquinone  (mitochondrion)
   Genes: KLMA_10429

10180. H+[m]+menaquinone[m]+NADH[m]<=>menaquinol[m]+NAD[m]
   H+ + NADH + menaquinone → NAD + menaquinol  (mitochondrion)
   Genes: KLMA_10695

10181. H+[m]+menaquinone[m]+NADH[m]<=>menaquinol[m]+NAD[m]
   NAD + menaquinol → H+ + NADH + menaquinone  (mitochondrion)
   Genes: KLMA_10695

10182. H+[m]+menaquinone[m]+NADH[m]<=>menaquinol[m]+NAD[m]
   H+ + NADH + menaquinone → NAD + menaquinol  (mitochondrion)
   Genes: KLMA_10279

10183. H+[m]+menaquinone[m]+NADH[m]<=>menaquinol[m]+NAD[m]
   NAD + menaquinol → H+ + NADH + menaquinone  (mitochondrion)
   Genes: KLMA_10279

10184. H+[m]+NADH[m]+phylloquinone[m]<=>NAD[m]+phylloquinol[m]
   H+ + NADH + phylloquinone → NAD + phylloquinol  (mitochondrion)
   Genes: KLMA_10429

10185. H+[m]+NADH[m]+phylloquinone[m]<=>NAD[m]+phylloquinol[m]
   NAD + phylloquinol → H+ + NADH + phylloquinone  (mitochondrion)
   Genes: KLMA_10429

10186. H+[m]+NADH[m]+phylloquinone[m]<=>NAD[m]+phylloquinol[m]
   H+ + NADH + phylloquinone → NAD + phylloquinol  (mitochondrion)
   Genes: KLMA_10695

10187. H+[m]+NADH[m]+phylloquinone[m]<=>NAD[m]+phylloquinol[m]
   NAD + phylloquinol → H+ + NADH + phylloquinone  (mitochondrion)
   Genes: KLMA_10695

10188. H+[m]+NADH[m]+phylloquinone[m]<=>NAD[m]+phylloquinol[m]
   H+ + NADH + phylloquinone → NAD + phylloquinol  (mitochondrion)
   Genes: KLMA_10279

10189. H+[m]+NADH[m]+phylloquinone[m]<=>NAD[m]+phylloquinol[m]
   NAD + phylloquinol → H+ + NADH + phylloquinone  (mitochondrion)
   Genes: KLMA_10279

10190. delta2-isopentenyl-diphosphate:tRNA isopentenyltransferase
   diphosphate + tRNA containing 6-isopentenyladenosine → prenyl diphosphate + tRNA  (mitochondrion)
   Genes: KLMA_40426

10191. delta2-isopentenyl-diphosphate:tRNA isopentenyltransferase
   prenyl diphosphate + tRNA → diphosphate + tRNA containing 6-isopentenyladenosine  (mitochondrion)
   Genes: KLMA_40426

10192. cis-2-methyl-5-isopropylhexa-2,5-dienoyl-CoA[c]+H2O[c]<=>3-hydroxy-2,6-dimethyl-5-methylene-heptanoyl-CoA[c]
   H2O + cis-2-methyl-5-isopropylhexa-2,5-dienoyl-CoA → 3-hydroxy-2,6-dimethyl-5-methylene-heptanoyl-CoA  (cytoplasm)
   Genes: KLMA_70426

10193. cis-2-methyl-5-isopropylhexa-2,5-dienoyl-CoA[c]+H2O[c]<=>3-hydroxy-2,6-dimethyl-5-methylene-heptanoyl-CoA[c]
   3-hydroxy-2,6-dimethyl-5-methylene-heptanoyl-CoA → H2O + cis-2-methyl-5-isopropylhexa-2,5-dienoyl-CoA  (cytoplasm)
   Genes: KLMA_70426

10194. H2O[c]+trans-2-methyl-5-isopropylhexa-2,5-dienoyl-CoA[c]<=>3-hydroxy-2,6-dimethyl-5-methylene-heptanoyl-CoA[c]
   3-hydroxy-2,6-dimethyl-5-methylene-heptanoyl-CoA → H2O + trans-2-methyl-5-isopropylhexa-2,5-dienoyl-CoA  (cytoplasm)
   Genes: KLMA_70426

10195. H2O[c]+trans-2-methyl-5-isopropylhexa-2,5-dienoyl-CoA[c]<=>3-hydroxy-2,6-dimethyl-5-methylene-heptanoyl-CoA[c]
   H2O + trans-2-methyl-5-isopropylhexa-2,5-dienoyl-CoA → 3-hydroxy-2,6-dimethyl-5-methylene-heptanoyl-CoA  (cytoplasm)
   Genes: KLMA_70426

10196. 3-hydroxy-5-methylhex-4-enoyl-CoA hydro-lyase
   H2O + (2E)-5-methylhexa-2,4-dienoyl-CoA → 3-hydroxy-5-methylhex-4-enoyl-CoA  (cytoplasm)
   Genes: KLMA_70426

10197. 3-hydroxy-5-methylhex-4-enoyl-CoA hydro-lyase
   3-hydroxy-5-methylhex-4-enoyl-CoA → H2O + (2E)-5-methylhexa-2,4-dienoyl-CoA  (cytoplasm)
   Genes: KLMA_70426

10198. 3-hydroxy-5-methylhex-4-enoyl-CoA:NAD+ oxidoreductase
   NAD + 3-hydroxy-5-methylhex-4-enoyl-CoA → H+ + NADH + 5-methyl-3-oxo-4-hexenoyl-CoA  (cytoplasm)
   Genes: KLMA_70426

10199. 3-hydroxy-5-methylhex-4-enoyl-CoA:NAD+ oxidoreductase
   H+ + NADH + 5-methyl-3-oxo-4-hexenoyl-CoA → NAD + 3-hydroxy-5-methylhex-4-enoyl-CoA  (cytoplasm)
   Genes: KLMA_70426

10200. 3-hydroxy-5-methylhex-4-enoyl-CoA:NAD+ oxidoreductase
   NAD + 3-hydroxy-5-methylhex-4-enoyl-CoA → H+ + NADH + 5-methyl-3-oxo-4-hexenoyl-CoA  (cytoplasm)
   Genes: KLMA_30357

10201. 3-hydroxy-5-methylhex-4-enoyl-CoA:NAD+ oxidoreductase
   H+ + NADH + 5-methyl-3-oxo-4-hexenoyl-CoA → NAD + 3-hydroxy-5-methylhex-4-enoyl-CoA  (cytoplasm)
   Genes: KLMA_30357

10202. Acylamide aminohydrolase
   H+ + H2O + benzamide → ammonium + benzoate  (cytoplasm)
   Genes: KLMA_50328

10203. Acylamide aminohydrolase
   ammonium + benzoate → H+ + H2O + benzamide  (cytoplasm)
   Genes: KLMA_50328

10204. Acylamide aminohydrolase
   H+ + H2O + benzamide → ammonium + benzoate  (cytoplasm)
   Genes: KLMA_20827

10205. Acylamide aminohydrolase
   ammonium + benzoate → H+ + H2O + benzamide  (cytoplasm)
   Genes: KLMA_20827

10206. Acylamide aminohydrolase
   H+ + H2O + benzamide → ammonium + benzoate  (cytoplasm)
   Genes: KLMA_20834

10207. Acylamide aminohydrolase
   ammonium + benzoate → H+ + H2O + benzamide  (cytoplasm)
   Genes: KLMA_20834

10208. Acylamide aminohydrolase
   H+ + H2O + benzamide → ammonium + benzoate  (cytoplasm)
   Genes: KLMA_80318

10209. Acylamide aminohydrolase
   ammonium + benzoate → H+ + H2O + benzamide  (cytoplasm)
   Genes: KLMA_80318

10210. 4-fluoromuconolactone lactonohydrolase
   H2O + 4-fluoromuconolactone → 2-maleylacetate + hydrofluoric acid  (cytoplasm)
   Genes: KLMA_20377

10211. 4-fluoromuconolactone lactonohydrolase
   2-maleylacetate + hydrofluoric acid → H2O + 4-fluoromuconolactone  (cytoplasm)
   Genes: KLMA_20377

10212. 5-fluoromuconolactone lactonohydrolase
   2-maleylacetate + hydrofluoric acid → H2O + 5-fluoromuconolactone  (cytoplasm)
   Genes: KLMA_20377

10213. 5-fluoromuconolactone lactonohydrolase
   H2O + 5-fluoromuconolactone → 2-maleylacetate + hydrofluoric acid  (cytoplasm)
   Genes: KLMA_20377

10214. 4-Carboxymethylenebut-2-en-4-olide lactonohydrolase
   2-maleylacetate → H2O + cis-4-carboxymethylenebut-2-en-4-olide  (cytoplasm)
   Genes: KLMA_20377

10215. 4-Carboxymethylenebut-2-en-4-olide lactonohydrolase
   H2O + cis-4-carboxymethylenebut-2-en-4-olide → 2-maleylacetate  (cytoplasm)
   Genes: KLMA_20377

10216. 4-carboxymethylenebut-2-en-4-olide lactonohydrolase
   2-maleylacetate → H2O + trans-4-carboxymethylenebut-2-en-4-olide  (cytoplasm)
   Genes: KLMA_20377

10217. 4-carboxymethylenebut-2-en-4-olide lactonohydrolase
   H2O + trans-4-carboxymethylenebut-2-en-4-olide → 2-maleylacetate  (cytoplasm)
   Genes: KLMA_20377

10218. (3S)-3-Hydroxyacyl-CoA:NAD+ oxidoreductase
   NAD + (hydroxymethylphenyl)succinyl-CoA → H+ + NADH + benzoylsuccinyl-CoA  (cytoplasm)
   Genes: KLMA_70426

10219. (3S)-3-Hydroxyacyl-CoA:NAD+ oxidoreductase
   H+ + NADH + benzoylsuccinyl-CoA → NAD + (hydroxymethylphenyl)succinyl-CoA  (cytoplasm)
   Genes: KLMA_70426

10220. (3S)-3-Hydroxyacyl-CoA:NAD+ oxidoreductase
   NAD + (hydroxymethylphenyl)succinyl-CoA → H+ + NADH + benzoylsuccinyl-CoA  (cytoplasm)
   Genes: KLMA_30357

10221. (3S)-3-Hydroxyacyl-CoA:NAD+ oxidoreductase
   H+ + NADH + benzoylsuccinyl-CoA → NAD + (hydroxymethylphenyl)succinyl-CoA  (cytoplasm)
   Genes: KLMA_30357

10222. acrylic acid[c]+ammonium[c]<=>acrylamide[c]+H2O[c]+H+[c]
   ammonium + acrylic acid → H+ + H2O + acrylamide  (cytoplasm)
   Genes: KLMA_50328

10223. acrylic acid[c]+ammonium[c]<=>acrylamide[c]+H2O[c]+H+[c]
   H+ + H2O + acrylamide → ammonium + acrylic acid  (cytoplasm)
   Genes: KLMA_50328

10224. acrylic acid[c]+ammonium[c]<=>acrylamide[c]+H2O[c]+H+[c]
   ammonium + acrylic acid → H+ + H2O + acrylamide  (cytoplasm)
   Genes: KLMA_20827

10225. acrylic acid[c]+ammonium[c]<=>acrylamide[c]+H2O[c]+H+[c]
   H+ + H2O + acrylamide → ammonium + acrylic acid  (cytoplasm)
   Genes: KLMA_20827

10226. acrylic acid[c]+ammonium[c]<=>acrylamide[c]+H2O[c]+H+[c]
   ammonium + acrylic acid → H+ + H2O + acrylamide  (cytoplasm)
   Genes: KLMA_20834

10227. acrylic acid[c]+ammonium[c]<=>acrylamide[c]+H2O[c]+H+[c]
   H+ + H2O + acrylamide → ammonium + acrylic acid  (cytoplasm)
   Genes: KLMA_20834

10228. acrylic acid[c]+ammonium[c]<=>acrylamide[c]+H2O[c]+H+[c]
   ammonium + acrylic acid → H+ + H2O + acrylamide  (cytoplasm)
   Genes: KLMA_80318

10229. acrylic acid[c]+ammonium[c]<=>acrylamide[c]+H2O[c]+H+[c]
   H+ + H2O + acrylamide → ammonium + acrylic acid  (cytoplasm)
   Genes: KLMA_80318

10230. (S)-3-hydroxyacyl-CoA:NAD+ oxidoreductase
   NAD + (3S)-3-hydroxyadipyl-CoA → H+ + NADH + 3-oxoadipyl-CoA  (cytoplasm)
   Genes: KLMA_70426

10231. (S)-3-hydroxyacyl-CoA:NAD+ oxidoreductase
   H+ + NADH + 3-oxoadipyl-CoA → NAD + (3S)-3-hydroxyadipyl-CoA  (cytoplasm)
   Genes: KLMA_70426

10232. (S)-3-hydroxyacyl-CoA:NAD+ oxidoreductase
   NAD + (3S)-3-hydroxyadipyl-CoA → H+ + NADH + 3-oxoadipyl-CoA  (cytoplasm)
   Genes: KLMA_30357

10233. (S)-3-hydroxyacyl-CoA:NAD+ oxidoreductase
   H+ + NADH + 3-oxoadipyl-CoA → NAD + (3S)-3-hydroxyadipyl-CoA  (cytoplasm)
   Genes: KLMA_30357

10234. (3S)-3-hydroxyacyl-CoA hydro-lyase
   (3S)-3-hydroxyadipyl-CoA → H2O + 5-carboxy-2-pentenoyl-CoA  (cytoplasm)
   Genes: KLMA_70426

10235. (3S)-3-hydroxyacyl-CoA hydro-lyase
   H2O + 5-carboxy-2-pentenoyl-CoA → (3S)-3-hydroxyadipyl-CoA  (cytoplasm)
   Genes: KLMA_70426

10236. 1-naphthaldehyde[c]+H2O[c]+NAD[c]<=>1-naphthoic acid[c]+H+[c]+NADH[c]
   H2O + NAD + 1-naphthaldehyde → H+ + NADH + 1-naphthoic acid  (cytoplasm)
   Genes: KLMA_30421

10237. 1-naphthaldehyde[c]+H2O[c]+NAD[c]<=>1-naphthoic acid[c]+H+[c]+NADH[c]
   H+ + NADH + 1-naphthoic acid → H2O + NAD + 1-naphthaldehyde  (cytoplasm)
   Genes: KLMA_30421

10238. 2-naphthaldehyde[c]+H2O[c]+NAD[c]<=>2-naphthoic acid[c]+H+[c]+NADH[c]
   H2O + NAD + 2-naphthaldehyde → H+ + NADH + 2-naphthoic acid  (cytoplasm)
   Genes: KLMA_30421

10239. 2-naphthaldehyde[c]+H2O[c]+NAD[c]<=>2-naphthoic acid[c]+H+[c]+NADH[c]
   H+ + NADH + 2-naphthoic acid → H2O + NAD + 2-naphthaldehyde  (cytoplasm)
   Genes: KLMA_30421

10240. ATP:5-fluorouridine 5'-phosphotransferase
   ATP + 5-fluorouridine → H+ + ADP + 5-fluorouridine monophosphate  (cytoplasm)
   Genes: KLMA_50229

10241. ATP:5-fluorouridine 5'-phosphotransferase
   H+ + ADP + 5-fluorouridine monophosphate → ATP + 5-fluorouridine  (cytoplasm)
   Genes: KLMA_50229

10242. ATP:5-fluorouridine 5'-phosphotransferase
   ATP + 5-fluorouridine → H+ + ADP + 5-fluorouridine monophosphate  (cytoplasm)
   Genes: KLMA_60464

10243. ATP:5-fluorouridine 5'-phosphotransferase
   H+ + ADP + 5-fluorouridine monophosphate → ATP + 5-fluorouridine  (cytoplasm)
   Genes: KLMA_60464

10244. 3alpha,7alpha,26-trihydroxy-5beta-cholestane[c]+NAD[c]<=>3alpha,7alpha-dihydroxy-5beta-cholestan-26-al[c]+H+[c]+NADH[c]
   NAD + 3alpha,7alpha,26-trihydroxy-5beta-cholestane → H+ + NADH + 3alpha,7alpha-dihydroxy-5beta-cholestan-26-al  (cytoplasm)
   Genes: KLMA_40102

10245. 3alpha,7alpha,26-trihydroxy-5beta-cholestane[c]+NAD[c]<=>3alpha,7alpha-dihydroxy-5beta-cholestan-26-al[c]+H+[c]+NADH[c]
   H+ + NADH + 3alpha,7alpha-dihydroxy-5beta-cholestan-26-al → NAD + 3alpha,7alpha,26-trihydroxy-5beta-cholestane  (cytoplasm)
   Genes: KLMA_40102

10246. 3alpha,7alpha,26-trihydroxy-5beta-cholestane[c]+NAD[c]<=>3alpha,7alpha-dihydroxy-5beta-cholestan-26-al[c]+H+[c]+NADH[c]
   NAD + 3alpha,7alpha,26-trihydroxy-5beta-cholestane → H+ + NADH + 3alpha,7alpha-dihydroxy-5beta-cholestan-26-al  (cytoplasm)
   Genes: KLMA_40220

10247. 3alpha,7alpha,26-trihydroxy-5beta-cholestane[c]+NAD[c]<=>3alpha,7alpha-dihydroxy-5beta-cholestan-26-al[c]+H+[c]+NADH[c]
   H+ + NADH + 3alpha,7alpha-dihydroxy-5beta-cholestan-26-al → NAD + 3alpha,7alpha,26-trihydroxy-5beta-cholestane  (cytoplasm)
   Genes: KLMA_40220

10248. 3alpha,7alpha,26-trihydroxy-5beta-cholestane[c]+NAD[c]<=>3alpha,7alpha-dihydroxy-5beta-cholestan-26-al[c]+H+[c]+NADH[c]
   NAD + 3alpha,7alpha,26-trihydroxy-5beta-cholestane → H+ + NADH + 3alpha,7alpha-dihydroxy-5beta-cholestan-26-al  (cytoplasm)
   Genes: KLMA_80306

10249. 3alpha,7alpha,26-trihydroxy-5beta-cholestane[c]+NAD[c]<=>3alpha,7alpha-dihydroxy-5beta-cholestan-26-al[c]+H+[c]+NADH[c]
   H+ + NADH + 3alpha,7alpha-dihydroxy-5beta-cholestan-26-al → NAD + 3alpha,7alpha,26-trihydroxy-5beta-cholestane  (cytoplasm)
   Genes: KLMA_80306

10250. 3alpha,7alpha,26-trihydroxy-5beta-cholestane[c]+NAD[c]<=>3alpha,7alpha-dihydroxy-5beta-cholestan-26-al[c]+H+[c]+NADH[c]
   NAD + 3alpha,7alpha,26-trihydroxy-5beta-cholestane → H+ + NADH + 3alpha,7alpha-dihydroxy-5beta-cholestan-26-al  (cytoplasm)
   Genes: KLMA_20158

10251. 3alpha,7alpha,26-trihydroxy-5beta-cholestane[c]+NAD[c]<=>3alpha,7alpha-dihydroxy-5beta-cholestan-26-al[c]+H+[c]+NADH[c]
   H+ + NADH + 3alpha,7alpha-dihydroxy-5beta-cholestan-26-al → NAD + 3alpha,7alpha,26-trihydroxy-5beta-cholestane  (cytoplasm)
   Genes: KLMA_20158

10252. 3alpha,7alpha,26-trihydroxy-5beta-cholestane[c]+NAD[c]<=>3alpha,7alpha-dihydroxy-5beta-cholestan-26-al[c]+H+[c]+NADH[c]
   NAD + 3alpha,7alpha,26-trihydroxy-5beta-cholestane → H+ + NADH + 3alpha,7alpha-dihydroxy-5beta-cholestan-26-al  (cytoplasm)
   Genes: KLMA_20005

10253. 3alpha,7alpha,26-trihydroxy-5beta-cholestane[c]+NAD[c]<=>3alpha,7alpha-dihydroxy-5beta-cholestan-26-al[c]+H+[c]+NADH[c]
   H+ + NADH + 3alpha,7alpha-dihydroxy-5beta-cholestan-26-al → NAD + 3alpha,7alpha,26-trihydroxy-5beta-cholestane  (cytoplasm)
   Genes: KLMA_20005

10254. 3alpha,7alpha,26-trihydroxy-5beta-cholestane[c]+NAD[c]<=>3alpha,7alpha-dihydroxy-5beta-cholestan-26-al[c]+H+[c]+NADH[c]
   NAD + 3alpha,7alpha,26-trihydroxy-5beta-cholestane → H+ + NADH + 3alpha,7alpha-dihydroxy-5beta-cholestan-26-al  (cytoplasm)
   Genes: KLMA_50315

10255. 3alpha,7alpha,26-trihydroxy-5beta-cholestane[c]+NAD[c]<=>3alpha,7alpha-dihydroxy-5beta-cholestan-26-al[c]+H+[c]+NADH[c]
   H+ + NADH + 3alpha,7alpha-dihydroxy-5beta-cholestan-26-al → NAD + 3alpha,7alpha,26-trihydroxy-5beta-cholestane  (cytoplasm)
   Genes: KLMA_50315

10256. 3alpha,7alpha,26-trihydroxy-5beta-cholestane[c]+NAD[c]<=>3alpha,7alpha-dihydroxy-5beta-cholestan-26-al[c]+H+[c]+NADH[c]
   NAD + 3alpha,7alpha,26-trihydroxy-5beta-cholestane → H+ + NADH + 3alpha,7alpha-dihydroxy-5beta-cholestan-26-al  (cytoplasm)
   Genes: KLMA_40624

10257. 3alpha,7alpha,26-trihydroxy-5beta-cholestane[c]+NAD[c]<=>3alpha,7alpha-dihydroxy-5beta-cholestan-26-al[c]+H+[c]+NADH[c]
   H+ + NADH + 3alpha,7alpha-dihydroxy-5beta-cholestan-26-al → NAD + 3alpha,7alpha,26-trihydroxy-5beta-cholestane  (cytoplasm)
   Genes: KLMA_40624

10258. butanoate:NAD+ delta2-oxidoreductase
   NAD + butanoic acid → H+ + NADH + 2-butenoate  (cytoplasm)
   Genes: KLMA_10458

10259. butanoate:NAD+ delta2-oxidoreductase
   H+ + NADH + 2-butenoate → NAD + butanoic acid  (cytoplasm)
   Genes: KLMA_10458

10260. butanoate:NAD+ delta2-oxidoreductase
   NAD + butanoic acid → H+ + NADH + 2-butenoate  (cytoplasm)
   Genes: KLMA_10592

10261. butanoate:NAD+ delta2-oxidoreductase
   H+ + NADH + 2-butenoate → NAD + butanoic acid  (cytoplasm)
   Genes: KLMA_10592

10262. fatty-acid--CoA ligase (octanoate)
   ATP + coenzyme A + octanoate → AMP + diphosphate + octanoyl-CoA  (cytoplasm)
   Genes: KLMA_30088

10263. fatty-acid--CoA ligase (octanoate)
   AMP + diphosphate + octanoyl-CoA → ATP + coenzyme A + octanoate  (cytoplasm)
   Genes: KLMA_30088

10264. fatty-acid--CoA ligase (octanoate)
   ATP + coenzyme A + octanoate → AMP + diphosphate + octanoyl-CoA  (cytoplasm)
   Genes: KLMA_70312

10265. fatty-acid--CoA ligase (octanoate)
   AMP + diphosphate + octanoyl-CoA → ATP + coenzyme A + octanoate  (cytoplasm)
   Genes: KLMA_70312

10266. peroxisomal acyl-CoA thioesterase
   H2O + octanoyl-CoA → H+ + coenzyme A + octanoate  (cytoplasm)
   Genes: KLMA_60086

10267. Fe2+:NAD+ oxidoreductase;
   H+ + NAD + 2 iron → NADH + 2 Fe3+  (cytoplasm)
   Genes: KLMA_70104

10268. Fe2+:NAD+ oxidoreductase;
   NADH + 2 Fe3+ → H+ + NAD + 2 iron  (cytoplasm)
   Genes: KLMA_70104

10269. Fe2+:NAD+ oxidoreductase;
   H+ + NAD + 2 iron → NADH + 2 Fe3+  (cytoplasm)
   Genes: KLMA_60520

10270. Fe2+:NAD+ oxidoreductase;
   NADH + 2 Fe3+ → H+ + NAD + 2 iron  (cytoplasm)
   Genes: KLMA_60520

10271. Fe2+:NAD+ oxidoreductase;
   H+ + NAD + 2 iron → NADH + 2 Fe3+  (cytoplasm)
   Genes: KLMA_50020

10272. Fe2+:NAD+ oxidoreductase;
   NADH + 2 Fe3+ → H+ + NAD + 2 iron  (cytoplasm)
   Genes: KLMA_50020

10273. Fe2+:NAD+ oxidoreductase;
   H+ + NAD + 2 iron → NADH + 2 Fe3+  (cytoplasm)
   Genes: KLMA_70456

10274. Fe2+:NAD+ oxidoreductase;
   NADH + 2 Fe3+ → H+ + NAD + 2 iron  (cytoplasm)
   Genes: KLMA_70456

10275. Fe2+:NAD+ oxidoreductase;
   H+ + NAD + 2 iron → NADH + 2 Fe3+  (cytoplasm)
   Genes: KLMA_20008

10276. Fe2+:NAD+ oxidoreductase;
   NADH + 2 Fe3+ → H+ + NAD + 2 iron  (cytoplasm)
   Genes: KLMA_20008

10277. Fe2+:NAD+ oxidoreductase;
   H+ + NAD + 2 iron → NADH + 2 Fe3+  (cytoplasm)
   Genes: KLMA_60070

10278. Fe2+:NAD+ oxidoreductase;
   NADH + 2 Fe3+ → H+ + NAD + 2 iron  (cytoplasm)
   Genes: KLMA_60070

10279. r_0001_3_complex_formation
   KLMA 60075 folding → r 0001 3 complex  (cytoplasm)

10280. r_0003_complex_formation
   KLMA 60219 folding → r 0003 complex  (cytoplasm)